Model Exported from COBRA Toolbox (emilpaulitz/PCM): MetaCyc:S-adenosyl-L-methionine salvage II
Organism: an organism or community that the file does not name
3 reactions and 1 gene.

1. S-adenosyl-L-homocysteine hydrolase, EC 3.13.2.1
   H2O, water + Adenosylhomocysteine => Homocysteine + Adenosine  (chloroplast)
   Note: Evidence and GPR from Uniprot or BRENDA

2. 5-Methyltetrahydropteroyltri-L-glutamate:L-homocysteine S-methyltransferase, EC 2.1.1.14
   Homocysteine + 5-Methyltetrahydropteroyltri-L-glutamate => L-Methionine + Tetrahydropteroyltri-L-glutamate  (chloroplast)
   Genes: ATTul_0_5G28350

3. ATP:L-methionine S-adenosyltransferase, EC 2.5.1.6
   H2O, water + Adenosine 5-triphosphate + L-Methionine => Orthophosphate + Diphosphate, Pyrophosphate + S-Adenosylmethionine  (chloroplast)
   Note: Evidence and GPR from Uniprot or BRENDA